2702.479 (emmamglass/bacterialvaginosis_interactions), a genome-scale metabolic model of Gardnerella vaginalis: subsystems with one or two reactions
The model file names no subsystems; reactions are grouped by the subsystem or pathway that their identifiers have in BiGG, VMH, KEGG or MetaCyc, so a group may be only a fragment of its pathway.
Gene identifiers with a prefix, such as gvg:HMPREF0421_20560, appear to be sequence matches in KEGG and can belong to other species.

- 1-4-Dihydroxy-2-naphthoate + Phytyl diphosphate → Demethylphylloquinone + CO2 + PPi + 2 H+ in the cytosol. rxn04673 (EC 2.5.1.-), encoded by gvg:HMPREF0421_20560 or gvh:HMPREF9231_0993.
- L-Tyrosine + 2-Oxoglutarate ⇌ L-Glutamate + p-hydroxyphenylpyruvate in the cytosol. Tyrosine Transaminase (EC 2.6.1.1, 2.6.1.5, 2.6.1.57), encoded by gvh:HMPREF9231_0222 or gvh:HMPREF9231_1230.
Subsystem: Ubiquinone and other terpenoid-quinone biosynthesis

- H2CO3 + H+ ⇌ H2O + CO2 in the cytosol. Carbonic acid hydro-lyase (EC 4.2.1.1), encoded by cyj:Cyan7822_5776 or gvh:HMPREF9231_0030.
Subsystem: cyanate degradation

- Estrone 3-sulfate + H2O → Estrone + Sulfate + H+ in the cytosol. Estrone 3-sulfate sulfohydrolase (EC 3.1.6.1, 3.1.6.2), encoded by vir:X953_15095.
Subsystem: Steroid hormone biosynthesis

- ribose-5-phosphate + Aminofructose 6-phosphate ⇌ Iminoerythrose 4-phosphate + Sedoheptulose7-phosphate in the cytosol. 1-deoxy-1-imino-D-erythrose 4-phosphate synthase (EC 2.2.1.1), encoded by gva:HMPREF0424_0902 or apv:Apar_0129.
Subsystem: Biosynthesis of ansamycins

- Alkanesulfonate + O2 + FMNH2 ⇌ FMN + Sulfite + RCHO + H2O in the cytosol. alkanesulfonate, reduced-FMN:oxygen oxidoreductase (EC 1.14.14.5), encoded by pam:PANA_1376.
Subsystem: Sulfur metabolism

- L-Alanine ⇌ D-Alanine in the cytosol. ALAR (EC 5.1.1.1), encoded by rrs:RoseRS_2559 or gvg:HMPREF0421_20911.
- ATP + 2 D-Alanine → ADP + Phosphate + H+ + Ala-Ala in the cytosol. ALAALAr (EC 6.3.2.4), encoded by gvh:HMPREF9231_1243.
Subsystem: D-Alanine metabolism

- Ribose ⇌ beta-D-Ribofuranose in the cytosol. D-Ribose Pyranase (EC 5.-.-.-, 5.4.99.-, 5.4.99.62), encoded by gvg:HMPREF0421_20201.
Subsystem: ribose phosphorylation

- BIOT + ATP → Biotinyl-5-AMP + PPi in the cytosol. Biotin:CoA ligase (AMP-forming) (EC 6.2.1.11, 6.3.4.10, 6.3.4.11), encoded by dga:DEGR_01000.
- Apo-[carboxylase] + Biotinyl-5-AMP ⇌ Holo-[carboxylase] + AMP + 2 H+ in the cytosol. Biotinyl-5'-AMP:apo-[carboxylase] ligase (AMP-forming) (EC 6.3.4.10, 6.3.4.11, 6.3.4.15), encoded by dga:DEGR_01000.
Subsystem: Biotin metabolism

- L-Malate ⇌ Fumarate + H2O in the cytosol. Fumarate Hydratase (EC 4.2.1.2), encoded by ccv:CCV52592_0433.
- Succinate + Q ⇌ QH2 + Fumarate in the cytosol. Complex_II (EC 1.3.5.1), encoded by gvh:HMPREF9231_0611 or gvh:HMPREF9231_0988.
Subsystem: Citrate cycle (TCA cycle)

- Glycerone + Phosphoenolpyruvate → Pyruvate + Glycerone-phosphate in the cytosol. Phosphoenolpyruvate:glycerone phosphotransferase (EC 2.7.1.121), encoded by labt:FIU93_29430.
Subsystem: glycerol degradation V

- L-Valine + Pyruvate ⇌ 3-Methyl-2-oxobutanoate + L-Alanine in the cytosol. Valine--Pyruvate Aminotransferase (EC 2.6.1.66), encoded by gvg:HMPREF0421_20798 or gvh:HMPREF9231_0108.
Subsystem: Valine, leucine and isoleucine biosynthesis

- Molybdate + 5'-O-{[({[(5aR,8R,9aR)-2-amino-4-oxo-6-sulfanyl-7-sulfido-3,5,5a,8,9a,10-hexahydro-4H-pyrano[3,2-g]pteridin-8-yl]methoxy}phosphinato)oxy]phosphinato}adenosine + H+ ⇌ Mo-molybdopterin + H2O + AMP in the cytosol. Adenylyl-Molybdopterin:Molybdate Molybdate Transferase (Amp-Forming) (EC 2.10.1.1), encoded by lxl:KDY119_02433 or aai:AARI_04680 or iva:Isova_2221.
Subsystem: molybdenum cofactor biosynthesis

- Chloroacetic acid + H2O ⇌ Cl- + Glycolate + H+ in the cytosol. Chloroacetic acid halidohydrolase (EC 3.8.1.2, 3.8.1.3), encoded by gvg:HMPREF0421_20683.
Subsystem: Chlorocyclohexane and chlorobenzene degradation

- 3-Oxostearoyl-CoA + NADPH + H+ ⇌ 3-Hydroxystearoyl-CoA + NADP in the cytosol. rxn07573 (EC 1.1.1.-), encoded by dwd:DSCW_59060 or gvh:HMPREF9231_0565.
Subsystem: Biosynthesis of unsaturated fatty acids

- Pyridoxol + NADP ⇌ Pyridoxal + NADPH + H+ in the cytosol. PYRIDOXINE-4-DEHYDROGENASE-RXN (EC 1.1.1.65), encoded by gvg:HMPREF0421_20336.
- Pyridoxal phosphate + H2O → Pyridoxal + Phosphate in the cytosol. pyridoxal-5'-phosphate phosphohydrolase (EC 3.1.3.74), no gene assigned.
Subsystem: Vitamin B6 metabolism

- CO2 + 3 H+ + Reducedferredoxin ⇌ CO + H2O + Oxidizedferredoxin in the cytosol. carbon-monoxide,water:ferredoxin oxidoreductase (EC 1.2.7.4), encoded by cthm:CFE_0172.
- Glycerone-phosphate + Glyceraldehyde3-phosphate ⇌ D-fructose-1,6-bisphosphate in the cytosol. Fructose-Bisphosphate Aldolase, Putative (EC 4.1.2.13), encoded by gvh:HMPREF9231_1338.
Subsystem: Methane metabolism

- 4-Oxobutanoate + NADH + H+ ⇌ 4-Hydroxybutanoate + NAD in the cytosol. 4-Hydroxybutanoate:NAD+ oxidoreductase (EC 1.1.1.61, 1.2.1.16), encoded by gva:HMPREF0424_0561.
- Butanal + NAD + CoA ⇌ NADH + H+ + Butyryl-CoA in the cytosol. butanal dehydrogenase (EC 1.2.1.10, 1.2.1.57, 1.2.1.87), encoded by gvg:HMPREF0421_21285.
Subsystem: Butanoate metabolism

- 5-Methylthioadenosine + H2O + H+ ⇌ 5'-Deoxy-5'-methylthioinosine + NH3 in the cytosol. S-Methyl-5'-Thioadenosine Amidohydrolase (EC 3.5.4.31), encoded by ddl:Desdi_2652.
Subsystem: S-methyl-5'-thioadenosine degradation III

- 2 Acetyl-CoA ⇌ Acetoacetyl-CoA + CoA in the cytosol. Acetyl-Coa C-Acyltransferase, Putative / 3-Ketoacyl-Coa Thiolase, Putative (EC 2.3.1.9), encoded by gvg:HMPREF0421_21107.
- 1-Alcohol + NAD ⇌ NADH + H+ + RCHO in the cytosol. primary_alcohol:NAD+ oxidoreductase (EC 1.1.1.1, 1.1.1.71), encoded by gvg:HMPREF0421_21285.
Subsystem: Fatty Acid Degradation

- Butyryl-CoA + Acetyl-CoA ⇌ 3-Oxohexanoyl-CoA + CoA in the cytosol. Acetyl-Coa C-Acyltransferase, Putative / 3-Ketoacyl-Coa Thiolase, Putative (EC 2.3.1.16, 2.3.1.9), encoded by gvg:HMPREF0421_21107.
Subsystem: Fatty acid elongation

- (4S,7R)-4-Isopropenyl-7-methyl-2-oxo-oxepanone + H2O → (3S)-6-Hydroxy-3-isopropenyl-heptanoate + H+ in the cytosol. 4-isopropenyl-7-methyloxepan-2-one lactonohydrolase (EC 3.1.1.83), encoded by lmoi:VV02_08280.
Subsystem: Limonene and pinene degradation

- 2-Oxepanone + H2O → 6-Hydroxyhexanoate + H+ in the cytosol. epsilon-Caprolactone lactonohydrolase (EC 3.1.1.-, 3.1.1.17), encoded by lmoi:VV02_08280.
Subsystem: Caprolactam degradation

- GM2 + H2O ⇌ N-Acetyl-beta-D-galactosamine + GM3 in the cytosol. N-Acetyl-D-galactosaminyl-(N-acetylneuraminyl)-D-galactosyl-D- glucosylceramide N-acetylhexosaminohydrolase (EC 3.2.1.52), encoded by vig:BKP57_05100 or air:NCTC12972_01135 or gdj:Gdia_1396.
Subsystem: Glycosphingolipid biosynthesis - ganglio series

- Glu-tRNA(Gln) + H2O + ATP + L-Glutamine ⇌ Gln-tRNA(Gln) + ADP + Phosphate + L-Glutamate + H+ in the cytosol. Glu-Trna(Gln):L-Glutamine Amido-Ligase(Adp-Forming) (EC 6.3.5.7), encoded by gva:HMPREF0424_0106 or gvg:HMPREF0421_20065 or gvg:HMPREF0421_20064.
- Asn-tRNA(Asn) + ADP + Phosphate + L-Glutamate + 2 H+ ⇌ Asp-tRNA(Asn) + H2O + ATP + L-Glutamine in the cytosol. Asp-tRNA(Asn):L-glutamine amido-ligase (ADP-forming) (EC 6.3.5.6), encoded by gva:HMPREF0424_0106 or gvg:HMPREF0421_20065 or gvg:HMPREF0421_20064.
Subsystem: Aminoacyl-tRNA biosynthesis

- NADPH + FMN + H+ ⇌ NADP + FMNH2 in the cytosol. FMN reductase (EC 1.5.1.-, 1.5.1.29, 1.5.1.38), encoded by gvh:HMPREF9231_0112.
Subsystem: Butirosin and neomycin biosynthesis

- UDP-N-acetylglucosamine + Undecaprenylphosphate ⇌ Undecaprenyl diphospho N-acetyl-glucosamine + UMP in the cytosol. Udp-N-Acetyl-D-Glucosamine:Undecaprenyl-Phosphate N-Acetyl-D-Glucosamine Phosphotransferase (EC 2.7.8.33), encoded by gvg:HMPREF0421_20944.
Subsystem: enterobacterial common antigen biosynthesis

- Aldophosphamide + GSH ⇌ 4-Glutathionyl cyclophosphamide + H2O in the cytosol. 4-Glutathionyl Cyclophosphamide Hydrolase (EC 2.5.1.18), encoded by abs:AZOBR_p1130155.
Subsystem: Drug metabolism - cytochrome P450

- 3-Ketolactose + H2O ⇌ 3-Keto-beta-D-galactose + beta-D-Glucose in the cytosol. 3-Ketolactose Hydrolase (EC 3.2.1.23), encoded by ttm:Tthe_1930 or gvh:HMPREF9231_1385 or alus:STSP2_02529 or lrs:PX52LOC_03356.
Subsystem: lactose degradation II

- H2O + (R)-Prunasin ⇌ Mandelonitrile + ALPHA-D-GLUCOSE in the cytosol. (R)-Prunasin beta-D-glucohydrolase (EC 3.2.1.118), encoded by now:GBF35_11770.
- (R)-Prunasin + ALPHA-D-GLUCOSE ⇌ (R)-Amygdalin + H2O in the cytosol. amygdalin beta-glucosidase (EC 3.2.1.117), encoded by now:GBF35_11770.
Subsystem: Cyanoamino acid metabolism

- beta-D-Glucosyl-2-coumarinate + H2O ⇌ 2-Coumarinate + beta-D-Glucose in the cytosol. Beta-D-Glucosyl-2-Coumarinate Glucohydrolase (EC 3.2.1.21), encoded by now:GBF35_11770.
Subsystem: Phenylpropanoid biosynthesis

- Serotonin + Acetyl-CoA → N-Acetylserotonin + CoA + H+ in the cytosol. Acetyl-CoA:aralkylamine N-acetyltransferase (EC 2.3.1.87), encoded by sff:FOB90_08355.
- Indole-3-acetamide + H2O → Indoleacetate + NH3 in the cytosol. Indole Acetamide Hydrolase (EC 3.5.1.4), encoded by lagg:B0E33_10030.
Subsystem: Tryptophan metabolism

- (2-Naphthyl)methanol + NAD ⇌ 2-Naphthaldehyde + NADH + H+ in the cytosol. Alcohol:Nad+ Oxidoreductase (EC 1.1.1.1), encoded by gvg:HMPREF0421_21285.
- 1-Naphthalenemethanol + NAD ⇌ 1-Naphthaldehyde + NADH + H+ in the cytosol. 1-Hydroxymethylnaphthalene:Nad+ Oxidoreductase (EC 1.1.1.1), encoded by gvg:HMPREF0421_21285.
Subsystem: Naphthalene degradation

- imidazole acetol-phosphate + L-Glutamate ⇌ L-histidinol-phosphate + 2-Oxoglutarate in the cytosol. 5-Amino-2-oxopentanoate:2-oxoglutarate aminotransferase (EC 2.6.1.9), encoded by gvh:HMPREF9231_0222.
Subsystem: Histidine metabolism

- R-S-Cysteinylglycine + H2O ⇌ R-S-Alanine + Glycine in the cytosol. Cytosol Aminopeptidase (EC 3.4.11.1, 3.4.11.2, 3.4.11.23), encoded by gvh:HMPREF9231_0348.
- Cys-Gly + H2O ⇌ Glycine + L-Cysteine in the cytosol. L-cysteinylglycine dipeptidase (EC 3.4.11.1, 3.4.11.2, 3.4.11.23), encoded by gvh:HMPREF9231_0348.
Subsystem: Glutathione metabolism

- O-Acetyl-L-serine + Selenide ⇌ Selenocysteine + Acetate in the cytosol. O3-Acetyl-L-serine acetate-lyase (adding hydrogen sulfide) (EC 2.5.1.47), encoded by pfla:Pflav_073950 or gvh:HMPREF9231_0553.
Subsystem: superpathway of seleno-compound metabolism

- Acrylamide + H2O → Acrylate + NH3 in the cytosol. Acrylamidase (EC 3.5.1.4), encoded by lagg:B0E33_10030.
Subsystem: Styrene degradation

- L-Ascorbate + Protein N-pros-phosphohistidine ⇌ L-Ascorbate 6-phosphate + Protein histidine in the cytosol. rxn07486 (EC 2.7.1.69), encoded by gvh:HMPREF9231_0676.
Subsystem: Ascorbate and aldarate metabolism

- H2O + Acetyl-CoA + Acetoacetyl-CoA → CoA + H+ + HMG-CoA in the cytosol. Hydroxymethylglutaryl Coa Synthase, Mitochondrial (EC 2.3.3.10, 4.1.3.5), encoded by gvg:HMPREF0421_21109.
Subsystem: Synthesis and degradation of ketone bodies

- Inositol 1-phosphate + H2O → Phosphate + L-Inositol in the cytosol. 1D-myo-Inositol 1-phosphate phosphohydrolase (EC 3.1.3.25), encoded by gvg:HMPREF0421_20796.
- Inositol 4-phosphate + H2O → Phosphate + L-Inositol in the cytosol. 1D-myo-Inositol 4-phosphate phosphohydrolase (EC 3.1.3.25), encoded by gvg:HMPREF0421_20796.
Subsystem: Inositol phosphate metabolism

- L-Lysine + 2 L-Threonine + L-2,4-Diaminobutyrate + 2 N5-formyl-N5-hydroxy-L-ornithine + 11 ATP + L-Glutamate + L-Arginine + 2 L-Serine + L-Tyrosine ⇌ ferribactin + H2O + 11 PPi + 11 AMP + 22 H+ in the cytosol. rxn42091_c, no gene assigned.
- 2 N5-formyl-N5-hydroxy-L-ornithine + L-Glutamate + L-Lysine + L-Arginine + 2 L-Serine + L-Tyrosine + 2 L-Threonine + L-2,4-Diaminobutyrate ⇌ ferribactin + 12 H2O in the cytosol. RXN-11126, no gene assigned.
Subsystem: pyoverdine I biosynthesis

- NADH-P-OR-NOP + O2 + 3 H+ + Anthranilate ⇌ Catechol + NAD(P)+ + CO2 + NH3 in the cytosol. Anthranilate Hydroxylase (EC 1.14.12.1), no gene assigned.
Subsystem: indole-3-acetate degradation

- Pyruvate + Hypotaurine ⇌ 2-sulfinoacetaldehyde + L-Alanine in the cytosol. rxn42436_c (EC 2.6.1.77), no gene assigned.
- 2-sulfinoacetaldehyde + H2O ⇌ Acetaldehyde + Sulfite in the cytosol. rxn44232_c, no gene assigned.
Subsystem: hypotaurine degradation

- Dehydrosqualene → 4,4'-Diaponeurosporene + 6 H+ in the cytosol. 4,4'-Diapophytoene:Fad Oxidoreductase (EC 1.3.8.2), no gene assigned.
- 3 FADH2 + 4,4'-Diaponeurosporene → 3 FAD + Dehydrosqualene in the cytosol. 4,4'-Diapophytoene:Fad Oxidoreductase (EC 1.3.8.o), no gene assigned.
Subsystem: Carotenoid biosynthesis

- 6 Oxidized-ferredoxins + 3 H2O + H2S ⇌ 6 Reduced-ferredoxins + 6 H+ + Sulfite in the cytosol. SULFITE-REDUCTASE-FERREDOXIN-RXN (EC 1.8.7.1), no gene assigned.
Subsystem: assimilatory sulfate reduction II

- UDP-N-acetyl-D-mannosamine + Undecaprenyl diphospho N-acetyl-glucosamine ⇌ N-Acetyl-beta-D-mannosaminyl-1,4-N-acetyl-D- glucosaminyldiphosphoundecaprenol + UDP in the cytosol. Udp-N-Acetyl-D-Mannosamine:N-Acetyl-Beta-D-Glucosaminyldiphosphoundecaprenol Beta-1,4-N-Acetylmannosaminyltransferase (EC 2.4.1.187), no gene assigned.
Subsystem: poly(ribitol phosphate) wall teichoic acid biosynthesis I (B. subtilis)

- strcoa + Glycerol-3-phosphate ⇌ 1-octadecanoyl-sn-glycerol 3-phosphate + CoA in the cytosol. Acyl-Coa:Sn-Glycerol-3-Phosphate 1-O-Acyltransferase (EC 2.3.1.15), no gene assigned.
Subsystem: superpathway of phospholipid biosynthesis I (bacteria)

- Galactinol + Stachyose ⇌ Verbascose + L-Inositol in the cytosol. RXN-8284 (EC 2.4.1.-), no gene assigned.
Subsystem: ajugose biosynthesis I (galactinol-dependent)

- fructoselysine + ATP ⇌ Fructoselysine 6-phosphate + ADP + H+ in the cytosol. rxn11510 (EC 2.7.1.-, 2.7.1.218), no gene assigned.
Subsystem: fructoselysine and psicoselysine degradation

- Nitrite [extracellular] + Nitrate [extracellular] ⇌ Nitrate [cytosol] + Nitrite [cytosol]. nitrate transport in via nitrite antiport, no gene assigned.
Subsystem: nitrate reduction I (denitrification)

- 3 H+ + H2S + L-Aspartate4-semialdehyde + 2 Reduced-ferredoxins ⇌ H2O + Homocysteine + 2 Oxidized-ferredoxins in the cytosol. rxn41427_c (EC 2.8.1.m), no gene assigned.
Subsystem: L-methionine biosynthesis IV (archaea)

- 16 H2O + 16 ATP + N2 + 4 Reduced-flavodoxins ⇌ 16 ADP + 16 Phosphate + 2 NH3 + 6 H+ + H2 + 4 Oxidized-flavodoxins in the cytosol. rxn46323_c (EC 1.19.6.1), no gene assigned.
Subsystem: nitrogen fixation II (flavodoxin)

- L-Threonine ⇌ H2O + 2-Aminobut-2-enoate in the cytosol. rxn45899_c, no gene assigned.
Subsystem: superpathway of branched chain amino acid biosynthesis

- L-Alanine + 3-Oxopropanoate ⇌ Pyruvate + beta-Alanine in the cytosol. L-Alanine:3-Oxopropanoate Aminotransferase (EC 2.6.1.18), no gene assigned.
Subsystem: beta-Alanine metabolism

- 16 H2O + 16 ATP + N2 + 8 Reduced-ferredoxins ⇌ 16 ADP + 16 Phosphate + 2 NH3 + 6 H+ + H2 + 8 Oxidized-ferredoxins in the cytosol. NITROGENASE-RXN (EC 1.18.6.1), no gene assigned.
Subsystem: nitrogen fixation I (ferredoxin)

- 2 Fe2+ [extracellular] ⇌ 2 Fe2+ [cytosol]. RXN-9458.ce, no gene assigned.
Subsystem: iron reduction and absorption

- 2 NO ⇌ O2 + N2 in the cytosol. R09996, no gene assigned.
Subsystem: nitrite-dependent anaerobic methane oxidation

- (2S)-2,3-bis{[(3R,7R,11R)-3,7,11,15-tetramethylhexadecyl]oxy}propyl phosphate + 8 NAD(P)+ ⇌ 2,3-Bis-O-(geranylgeranyl)glycerol 1-phosphate + 8 H+ + 8 NADH-P-OR-NOP in the cytosol. rxn46348_c (EC 1.3.1.101), no gene assigned.
Subsystem: archaetidylserine and archaetidylethanolamine biosynthesis

- NAD + 2 H2 + 2 Oxidized-ferredoxins ⇌ NADH + 3 H+ + 2 Reduced-ferredoxins in the cytosol. bifurcating [FeFe] hydrogenase (EC 1.12.1.4), no gene assigned.
Subsystem: hydrogen production I

- D-Glucose [extracellular] + H+ [extracellular] ⇌ D-Glucose [cytosol] + H+ [cytosol]. D-glucose transport in via proton symport, no gene assigned.
Subsystem: 1,3-propanediol biosynthesis (engineered)